AGORA 1.03 Bacteroides xylanisolvens XB1A: Methionine and cysteine metabolism
Organism: Bacteroides xylanisolvens XB1A
14 reactions and 15 genes.

1. Adenosylhomocysteinase
   S-Adenosyl-L-homocysteine + H2O <=> Adenosine + L-homocysteine  (cytosol)
   Genes: 657309.4.peg.706

2. O-Acetyl-L-homoserine acetate-lyase
   O-Acetyl-L-homoserine + Reduced thioredoxin + thiosulfate(2-) <=> acetate + H+ + L-homocysteine + Sulfite + Oxidized thioredoxin  (cytosol)
   Genes: 657309.4.peg.174 or 657309.4.peg.4578

3. cysteine synthase (Thiosulfate)
   O-Acetyl-L-serine + Reduced thioredoxin + thiosulfate(2-) <=> acetate + L-cysteine + H+ + Sulfite + Oxidized thioredoxin  (cytosol)
   Genes: 657309.4.peg.269 or 657309.4.peg.985

4. Cystathionine Beta-Synthase, EC 4.2.1.22
   L-homocysteine + L-serine => L-cystathionine + H2O  (cytosol)

5. Cystathionine G-Lyase, EC 4.4.1.1
   L-cystathionine + H2O => 2-Oxobutanoate + L-cysteine + Ammonium  (cytosol)

6. Methionine Synthase, EC 2.1.1.13
   5-Methyltetrahydrofolate + L-homocysteine => H+ + L-methionine + 5,6,7,8-Tetrahydrofolate  (cytosol)
   Genes: 657309.4.peg.3177 or 657309.4.peg.3231

7. Methionine Adenosyltransferase, EC 2.5.1.6
   ATP + H2O + L-methionine => S-Adenosyl-L-methionine + phosphate + Diphosphate  (cytosol)
   Genes: 657309.4.peg.1155

8. S-adenosylhomocysteine nucleosidase reversible, EC 3.2.2.9
   S-Adenosyl-L-homocysteine + H2O <=> Adenine + S-Ribosyl-L-homocysteine  (cytosol)
   Genes: 657309.4.peg.2407

9. O-acetylhomoserine (thiol)-lyase, EC 2.5.1.49
   O-Acetyl-L-homoserine + Hydrogen sulfide => acetate + H+ + L-homocysteine  (cytosol)
   Genes: 657309.4.peg.174 or 657309.4.peg.4578

10. homoserine O-succinyltransferase, EC 2.3.1.46
   L-homoserine + Succinyl-CoA => CoA + O-Succinyl-L-homoserine  (cytosol)
   Genes: 657309.4.peg.4560

11. O-succinylhomoserine lyase (H2S), irreversible, EC 2.5.1.-, 2.5.1.48
   Hydrogen sulfide + O-Succinyl-L-homoserine => H+ + L-homocysteine + Succinate  (cytosol)
   Genes: 657309.4.peg.174 or 657309.4.peg.4578

12. Serine acetyltransferase (EC 2.3.1.30)
   Acetyl-CoA + L-serine => O-Acetyl-L-serine + CoA  (cytosol)
   Genes: 657309.4.peg.1184 or 657309.4.peg.1482 or 657309.4.peg.2718 or 657309.4.peg.2748

13. cysteine synthase, EC 2.5.1.47, 2.5.1.65
   O-Acetyl-L-serine + Hydrogen sulfide => acetate + L-cysteine + H+  (cytosol)
   Genes: 657309.4.peg.269 or 657309.4.peg.985

14. L-Serine Ammonia-Lyase Ec:4.3.1.17
   L-serine => Ammonium + pyruvate  (cytosol)
   Genes: 657309.4.peg.2761

Genes: 657309.4.peg.706, 657309.4.peg.2407, 657309.4.peg.174, 657309.4.peg.4578, 657309.4.peg.269, 657309.4.peg.985, 657309.4.peg.4560, 657309.4.peg.1155, 657309.4.peg.3177, 657309.4.peg.3231, 657309.4.peg.1184, 657309.4.peg.1482, 657309.4.peg.2718, 657309.4.peg.2748, 657309.4.peg.2761